TparvaMuguga (maureencarey/paradigm): genome-scale metabolic model of an organism or community that the file does not name
File with_biomass_TparvaMuguga.xml in the GitHub repository maureencarey/paradigm.

The model has 1029 reactions, 1019 metabolites and 280 genes. Metabolites by compartment: cytosol 881, extracellular space 124, periplasm 9, mitochondrion 3, compartment g 1, extracellular 1.
The model file names no subsystems; reactions are grouped by the subsystem or pathway that their identifiers have in BiGG, VMH, KEGG or MetaCyc, so a group may be only a fragment of its pathway.

Subsystems (reactions, genes):
- Reactions with no subsystem: 164, 51
- Exchange and demand reactions: 126, 0
- Transport: 91, 28
- Nucleotide Salvage Pathway: 60, 27
- Glycerophospholipid metabolism: 59, 12
- Cofactor and Prosthetic Group Biosynthesis: 59, 45
- Transport, extracellular: 40, 7
- Fatty acid synthesis: 30, 3
- Cell Envelope Biosynthesis: 25, 5
- tRNA charging: 20, 33
- Glycolysis / Gluconeogenesis: 20, 19
- Purine and Pyrimidine Biosynthesis: 18, 15
- Alternate Carbon Metabolism: 17, 15
- Lipids: 13, 5
- Oxidative Phosphorylation: 12, 19
- Fatty Acid Metabolism: 12, 4
- Citric Acid Cycle: 11, 11
- Phospholipid Biosynthesis: 10, 9
- Cysteine Metabolism: 10, 15
- N-Glycan biosynthesis: 9, 4
- Pentose phosphate pathway: 8, 5
- Fatty acid activation: 8, 3
- Purine metabolism: 8, 7
- Transport, Inner Membrane: 7, 1
- Fatty acid elongation: 7, 2
- Membrane Lipid Metabolism: 7, 0
- Methionine Metabolism: 6, 4
- Sterol Metabolism: 6, 2
- Glycerolipid metabolism: 5, 4
- Sphingolipid metabolism: 5, 2
- Lipid & Cell Wall Metabolism: 5, 3
- Nucleotides: 5, 4
- Arginine and proline metabolism: 4, 5
- Tyrosine, Tryptophan, and Phenylalanine Metabolism: 4, 2
- Lysine metabolism: 4, 3
- Butanoate metabolism: 4, 1
- Vitamins & Cofactor Biosynthesis: 4, 1
- Pyruvate metabolism: 4, 2
- Glycine, serine and threonine metabolism: 4, 3
- Membrane bioenergetics: 4, 3
- Alanine and Aspartate Metabolism: 3, 4
- Folate Metabolism: 3, 3
- Lipopolysaccharide Biosynthesis / Recycling: 3, 2
- Glutamate metabolism: 3, 4
- Cholesterol metabolism: 3, 2
- Redox Metabolism: 3, 2
- Polyprenyl Metabolism: 3, 2
- TCA cycle: 3, 2
- Fructose and mannose metabolism: 3, 2
- Valine, leucine and isoleucine degradation: 3, 4
- Carbohydrates and related molecules: 3, 3
- One carbon pool by folate: 3, 1
- Folate biosynthesis: 3, 1
- Valine, leucine, and isoleucine metabolism: 2, 3
- Biomass and maintenance functions: 2, 4
- Anaplerotic Reactions: 2, 2
- Histidine metabolism: 2, 2
- Aromatic Compounds Degradation, Toluene Pathway: 2, 1
- Gluconeogenesis: 2, 3
- Fatty Acid Degradation: 2, 3
- Transport, Mitochondrial: 2, 2
- Energy Metabolism: 2, 4
- Starch and sucrose metabolism: 2, 2
- Glycine and Serine Metabolism: 2, 2
- Methylglyoxal Metabolism: 2, 2
- Nitrogen metabolism: 2, 1
- Phospholipid Metabolism: 2, 1
- Pyrimidine metabolism: 2, 2
- Respiratory chain: 2, 1
- Selenoamino acid metabolism: 2, 1
- Glutathione metabolism: 2, 0
- Aminosugars metabolism: 1, 1
- Teichoic acid biosynthesis: 1, 1
- Ubiquinone Biosynthesis: 1, 1
- iron metabolism: 1, 1
- Transport, mitochondria: 1, 1
- Amino acid metabolism: Proline and Arginine metabolism: 1, 1
- ROS Detoxification: 1, 2
- Cofactor and Prosthetic Group Metabolism: 1, 4
- Riboflavin metabolism: 1, 1
- Fatty acid biosynthesis: 1, 1
- tRNA Metabolism: 1, 1
- Threonine and Lysine Metabolism: 1, 1
- Other Amino Acid Metabolism: 1, 1
- Transport, Golgi Apparatus: 1, 1
- Pyruvate Met: 1, 1
- Quinone Biosynthesis: 1, 3
- Phenylalanine metabolism: 1, 1
- Nitrite metabolism: 1, 1
- Transport of unknown mechanism: 1, 1
- Pentose and glucuronate interconversions: 1, 1
- Terpenoid backbone biosynthesis: 1, 1
- Alanine, aspartate and glutamate metabolism: 1, 1
- Nucleotide Metabolism: 1, 1
- Tryptophan metabolism: 1, 1
- Lipid Metabolism: 1, 2
- Translation: 1, 1
- Central Metabolism: 1, 1
- Thiamin Biosynthesis: 1, 1
- Photosynthesis: 1, 2
- Drug metabolism - other enzymes: 1, 1
- Cofactor biosynthesis: Riboflavin biosynthesis: 1, 2
- Alternate Carbon, Butanediol Metabolism: 1, 2
- Glycolysis/Gluconeogensis/Butanoate metabolism: 1, 0
- Pyruvate metabolism;Glyoxylate metabolism: 1, 0
- ATP-driven transport: 1, 0
- FUM transport: 1, 0
- Phosphoglycerolipid metabolism: 1, 0
- Secondary transporters: 1, 0
- Intracellular demand: 1, 0

Biomass reaction generic_biomass: 0.1364 L-Alanine + 0.1349 L-Arginine + 0.6245 L-Asparagine + 0.2994 L-Aspartate + 60.01 ATP + 0.0674 L-Cysteine + 0.1353 L-Glutamine + 0.3505 L-Glutamate + 0.1827 Glycine + 0.1063 L-Histidine + 0.3566 L-Isoleucine + 0.3405 L-Leucine + 0.5124 L-Lysine + 0.1019 L-Methionine + 0.1823 L-Phenylalanine + 0.1085 L-Proline + 0.3055 L-Serine + 0.2045 L-Threonine + 0.02095 L-Tryptophan + 0.1379 L-Tyrosine + 0.203 L-Valine => 59.81 ADP + biomass + 59.81 H+ + 59.806 Phosphate

Biomass reaction protein aggregate reaction for biomass: 0.1364 L-Alanyl-tRNA(Ala) + 0.1349 L-Arginyl-tRNA(Arg) + 0.6245 L-Asparaginyl-tRNA(Asn) + 0.2994 L-Aspartyl-tRNA(Asp) + 0.0674 L-Cysteinyl-tRNA(Cys) + 0.1 N Formylmethionyl tRNA + 0.1353 L-Glutaminyl-tRNA(Gln) + 0.3505 L-Glutamyl-tRNA(Glu) + 0.1827 Glycyl-tRNA(Gly) + 0.1063 L-Histidyl-tRNA(His) + 0.3566 L-Isoleucyl-tRNA(Ile) + 0.3405 L-Leucyl-tRNA(Leu) + 0.5124 L-Lysine-tRNA (Lys) + 0.1019 L-Methionyl-tRNA (Met) + 0.1823 L-Phenylalanyl-tRNA(Phe) + 0.1085 L-Prolyl-tRNA(Pro) + 0.3055 L-Seryl-tRNA(Ser) + 0.2045 L-Threonyl-tRNA(Thr) + 0.02095 L-Tryptophanyl-tRNA(Trp) + 0.1379 L-Tyrosyl-tRNA(Tyr) + 0.203 L-Valyl-tRNA(Val) => protein